Amino sugar and nucleotide sugar metabolism in Saccharomyces cerevisiae S288C
Subsystem of The Consensus Genome-Scale Metabolic Model of Yeast (hongzhonglu/digital_cell_course), a genome-scale metabolic model of Saccharomyces cerevisiae S288C. It holds 5 reactions and 4 genes.

1. phosphoacetylglucosamine mutase (r_0882), EC 5.4.2.3
   N-acetyl-D-glucosamine 6-phosphate ⇌ N-acetyl-alpha-D-glucosamine 1-phosphate  (cytoplasm)
   Genes: PCM1
   Evidence: PMID 8174553
   KEGG R08193; MetaNetX MNXR111765

2. phosphoglucosamine mutase (r_0890), EC 5.4.2.3
   alpha-D-glucosamine 1-phosphate ⇌ alpha-D-glucosamine 6-phosphate  (cytoplasm)
   Genes: PCM1
   Evidence: PMID 8174553
   KEGG R02060; MetaNetX MNXR102526

3. glucosamine-6-phosphate deaminase (r_0465)
   alpha-D-glucosamine 6-phosphate + H2O → ammonium + D-fructose 6-phosphate  (cytoplasm)
   Evidence: PMID 369615
   MetaNetX MNXR125024

4. NADH:ferricytochrome-b5 oxidoreductase (r_4196), EC 1.6.2.2
   NADH + 2 Ferricytochrome b5 ⇌ H+ + NAD + 2 Ferrocytochrome b5  (endoplasmic reticulum membrane)
   Genes: CBR1 or PGA3
   KEGG R00100; MetaNetX MNXR106388
   Note: added after new annotation (PR #142)

5. NADH-cytochrome b5 reductase 1 (EC 1.6.2.2) (Microsomal cytochrome b reductase) (P35) (r_4197)
   NADH + 2 Ferricytochrome b5 ⇌ H+ + NAD + 2 Ferrocytochrome b5  (mitochondrion)
   Genes: CBR1 or MCR1 or PGA3
   KEGG R00100; MetaNetX MNXR106388
   Note: added after new annotation (PR #142)

Genes: PCM1, CBR1, PGA3, MCR1